Porphyrin and chlorophyll metabolism in Staphylococcus aureus subsp. aureus 6850
Subsystem of 1392476.3 (emmamglass/PATHGENN), a genome-scale metabolic model of Staphylococcus aureus subsp. aureus 6850. It holds 22 reactions and 31 genes.
The model file names no subsystems; reactions are grouped by the subsystem or pathway that their identifiers have in BiGG, VMH, KEGG or MetaCyc, so a group may be only a fragment of its pathway.
The model names genes by KEGG entries, such as meta:Y590_25770. These are probably homologs, not this organism's own genes.

1. Hydrogenobyrinic-Acid-A,C-Diamide:Cobalt Cobalt-Ligase (Adp-Forming) (rxn10476_c), EC 6.6.1.2
   Co2+ + Hydrogenobyrinate diamide + H2O + ATP ⇌ Cob(II)yrinate diamide + ADP + Phosphate + 5 H+  (cytosol)
   Genes: meta:Y590_25770 or mmx:MmarC6_0756 or mbu:Mbur_0865

2. CobT (rxn38087_c), EC 2.4.2.21
   Dimethylbenzimidazole + Nicotinate ribonucleotide ⇌ Niacin + alpha-Ribazole 5'-phosphate + H+  (cytosol)
   Genes: bpsa:BBU_1201

3. alpha-ribazole 5-phosphate phosphatase (rxn03150_c), EC 3.1.3.73
   H2O + alpha-Ribazole 5'-phosphate → alpha-Ribazole + Phosphate  (cytosol)
   Genes: thep:DYI95_010310 or mye:AB431_19055

4. precorrin-8X methylmutase (rxn04052_c), EC 5.4.1.2, 5.4.99.60
   Cobalt-precorrin 8 ⇌ Cobyrinate + H+  (cytosol)
   Genes: mic:Mic7113_1764

5. Precorrin 8X 11,12-methylmutase (rxn03512_c), EC 5.4.1.2, 5.4.99.61
   Precorrin 8 + 3 H+ ⇌ Hydrogenobyrinate  (cytosol)
   Genes: mic:Mic7113_1764

6. Ferroxidase, Iron Ii:Oxygen Oxidoreductase (rxn31826_c), EC 1.16.3.1
   4 Fe2+ + O2 + 4 H+ ⇌ 4 fe3 + 2 H2O  (cytosol)
   Genes: bsol:FSW04_14200 or boh:AKI39_23105

7. adenosylcobyric acid synthase (glutamine-hydrolysing) (rxn03540_c), EC 6.3.5.10
   Adenosyl cobyrinate diamide + 4 H2O + 4 ATP + 4 L-Glutamine ⇌ Adenosylcobyric acid + 4 ADP + 4 Phosphate + 4 L-Glutamate + 4 H+  (cytosol)
   Genes: lmx:LMOSLCC2372_1204

8. S-Adenosyl-L-Methionine:Cobalt-Precorrin-5B (C1)-Methyltransferase (rxn07587_c), EC 2.1.1.195
   Cobalt-precorrin 5B + S-Adenosyl-L-methionine ⇌ Cobalt-precorrin 6 + S-Adenosyl-homocysteine + H+  (cytosol)
   Genes: pth:PTH_0951 or fpr:FP2_02770 or fpa:FPR_29210

9. Uroporphyrinogen Methyltransferase (rxn35413_c), EC 2.1.1.107
   2 S-Adenosyl-L-methionine + UroporphyrinogenIII ⇌ 2 S-Adenosyl-homocysteine + H+ + Precorrin 2  (cytosol)
   Genes: vpn:A21D_01517 or saue:RSAU_002236

10. S-Adenosyl-L-methionine:uroporphyrin-III C-methyltransferase (rxn02774_c), EC 1.3.1.76
   Precorrin 2 + NAD ⇌ NADH + 2 H+ + Sirohydrochlorin  (cytosol)
   Genes: suu:M013TW_2597

11. Anaerobic Cobalt Chelatase (rxn37661_c), EC 4.99.1.3
   Sirohydrochlorin + Co2+ ⇌ Cobalt-precorrin 2 + 2 H+  (cytosol)
   Genes: scar:DWB96_02695 or kal:KALB_1452

12. Sirohydrochlorin Ferrochelatase (rxn28987_c), EC 4.99.1.4
   Sirohydrochlorin + Fe2+ ⇌ Siroheme + 2 H+  (cytosol)
   Genes: suu:M013TW_2597

13. (S)-4-Amino-5-oxopentanoate 4,5-aminomutase (rxn38136_c), EC 5.4.3.8
   L-Glutamate1-semialdehyde ⇌ 5-Aminolevulinate  (cytosol)
   Genes: saue:RSAU_001751 or sar:SAR1747

14. 5-Aminolevulinate hydro-lyase(adding 5-aminolevulinate and (rxn28081_c), EC 4.2.1.24
   2 5-Aminolevulinate → 2 H2O + H+ + Porphobilinogen  (cytosol)
   Genes: sau:SA1492

15. (4-[2-carboxyethyl]-3-[carboxymethyl]pyrrol-2-yl)methyltransferase (hydrolysing) (rxn30743_c), EC 2.5.1.61, 4.3.1.8
   4 Porphobilinogen + H2O → Hydroxymethylbilane + 4 NH3  (cytosol)
   Genes: sar:SAR1750

16. Hydroxymethylbilane hydro-lyase(cyclizing) (rxn31104_c), EC 4.2.1.75
   Hydroxymethylbilane ⇌ UroporphyrinogenIII + H2O  (cytosol)
   Genes: ial:IALB_0540 or saue:RSAU_001528

17. Uroporphyrinogen Iii Decarboxylase (rxn27432_c), EC 4.1.1.37
   4 H+ + UroporphyrinogenIII → 4 CO2 + CoproporphyrinogenIII  (cytosol)
   Genes: saue:RSAU_001693

18. Coproporphyrinogen-Iii:S-Adenosyl-L-Methionine Oxidoreductase(Decarboxylating) (rxn32318_c), EC 1.3.98.3, 1.3.99.22
   2 S-Adenosyl-L-methionine + CoproporphyrinogenIII ⇌ 2 L-Methionine + ProtoporphyrinogenIX + 2 5'-Deoxyadenosine + 2 CO2  (cytosol)
   Genes: cbv:U729_50 or bwh:A9C19_05950

19. Protoporphyrinogen Oxidase (Ppox) (rxn31241_c), EC 1.3.3.4
   3 O2 + 2 ProtoporphyrinogenIX ⇌ 2 Protoporphyrin + 6 H2O  (cytosol)
   Genes: saue:RSAU_001691

20. FCLT (rxn30378_c), EC 4.99.1.1
   Protoporphyrin + Fe2+ ⇌ Heme + 2 H+  (cytosol)
   Genes: soo:FBF35_02515 or sau:SA1651

21. Heme O Biosynthesis (rxn38143_c), EC 2.5.1.-
   Heme + H2O + Farnesyldiphosphate ⇌ hemeO + PPi + H+  (cytosol)
   Genes: sam:MW0999

22. RXN-10642 (rxn35415_c), EC 4.1.1.37
   UroporphyrinogenI + 4 H+ → CoproporphyrinogenI + 4 CO2  (cytosol)
   Genes: saue:RSAU_001693

Genes: sar:SAR1750, cbv:U729_50, bwh:A9C19_05950, meta:Y590_25770, mmx:MmarC6_0756, mbu:Mbur_0865, saue:RSAU_001691, bpsa:BBU_1201, mic:Mic7113_1764, sam:MW0999, scar:DWB96_02695, kal:KALB_1452, ial:IALB_0540, saue:RSAU_001528, bsol:FSW04_14200, boh:AKI39_23105, lmx:LMOSLCC2372_1204, suu:M013TW_2597, sau:SA1492, pth:PTH_0951, fpr:FP2_02770, fpa:FPR_29210, vpn:A21D_01517, saue:RSAU_002236, thep:DYI95_010310, mye:AB431_19055, saue:RSAU_001751, sar:SAR1747, saue:RSAU_001693, soo:FBF35_02515, sau:SA1651